Lactobacillus acidophilus CFH (Tjmoutinho/Lactobacillus): Thiamine metabolism
Organism: Lactobacillus acidophilus CFH
6 reactions and 5 genes.
The model file names no subsystems; reactions are grouped by the subsystem or pathway that their identifiers have in BiGG, VMH, KEGG or MetaCyc, so a group may be only a fragment of its pathway.

- ATP + Thiamin ⇌ AMP + TPP + H+ in the cytosol. ATP:thiamine diphosphotransferase (EC 2.7.6.2), encoded by 1421011_._3_._peg_._409.
- ATP + H+ + Thiamine phosphate ⇌ ADP + TPP in the cytosol. ATP:thiamin-phosphate phosphotransferase (EC 2.7.4.16), encoded by 1421011_._3_._peg_._506.
- H2O + Thiamin → H+ + Toxopyrimidine + 4-Methyl-5--2-hydroxyethyl-thiazole in the cytosol. Thiamin hydrolase (EC 3.5.99.2), encoded by 1421011_._3_._peg_._606.
- ATP + Toxopyrimidine ⇌ ADP + H+ + 4-Amino-5-phosphomethyl-2-methylpyrimidine in the cytosol. ATP:4-amino-5-hydroxymethyl-2-methylpyrimidine 5-phosphotransferase (EC 2.7.1.49), encoded by 1421011_._3_._peg_._320.
- ATP + H+ + 4-Amino-5-phosphomethyl-2-methylpyrimidine ⇌ ADP + 4-Amino-2-methyl-5-diphosphomethylpyrimidine in the cytosol. ATP:4-amino-2-methyl-5-phosphomethylpyrimidine phosphotransferase (EC 2.7.4.7), encoded by 1421011_._3_._peg_._320.
- Pyruvate + H+ + Glyceraldehyde3-phosphate → CO2 + 1-deoxy-D-xylulose5-phosphate in the cytosol. 1-Deoxy-D-xylulose-5-phosphate pyruvate-lyase (carboxylating) (EC 2.2.1.7), encoded by 1421011_._3_._peg_._537.